Glycerophospholipid metabolism in Saccharomyces cerevisiae S288C (part 1 of 5)
Subsystem of yeast801 (daiki-ida/FastKnock), a genome-scale metabolic model of Saccharomyces cerevisiae S288C. It holds 572 reactions and 40 genes.

1. ethanolamine kinase (r_0368), EC 2.7.1.32, 2.7.1.82
   ATP + ethanolamine -> ADP + H+ + O-phosphoethanolamine  (cytoplasm)
   Genes: EKI1 or CKI1
   Evidence: PMID 9506987

2. phosphoethanolamine cytidyltransferase (r_0885), EC 2.7.7.14
   CTP + H+ + O-phosphoethanolamine -> CDP-ethanolamine + diphosphate  (cytoplasm)
   Genes: ECT1

3. glycerol-3-phosphate dehydrogenase (NAD) (r_0491), EC 1.1.1.8
   dihydroxyacetone phosphate + H+ + NADH -> glycerol 3-phosphate + NAD  (cytoplasm)
   Genes: GPD1 or GPD2
   Evidence: PMID 8196651

4. glycerophosphodiester phosphodiesterase (glycerophosphocholine) (r_0497), EC 3.1.4.46
   H2O + sn-glycero-3-phosphocholine -> choline + glycerol 3-phosphate + H+  (cytoplasm)
   Genes: GDE1
   Evidence: PMID 16141200

5. choline kinase (r_0273), EC 2.7.1.32
   ATP + choline -> ADP + choline phosphate + H+  (cytoplasm)
   Genes: CKI1
   Evidence: PMID 10329685

6. choline phosphate cytididyltransferase (r_0274), EC 2.7.7.15
   choline phosphate + CTP + H+ -> CDP-choline + diphosphate  (cytoplasm)
   Genes: PCT1

7. glycerol-3-phosphate acyltransferase (16:0), ER membrane (r_2308), EC 2.3.1.15, 2.3.1.42
   palmitoyl-CoA + glycerol 3-phosphate -> CoA + 1-acyl-sn-glycerol 3-phosphate (16:0)  (endoplasmic reticulum membrane)
   Genes: SCT1 or GPT2
   Evidence: PMID 22345606

8. 1-acyl-sn-glycerol-3-phosphate acyltransferase (1-16:0, 2-16:1), ER membrane (r_2332), EC 2.3.1.23, 2.3.1.51
   palmitoleoyl-CoA(4-) + 1-acyl-sn-glycerol 3-phosphate (16:0) -> CoA + phosphatidate (1-16:0, 2-16:1)  (endoplasmic reticulum membrane)
   Genes: ALE1
   Evidence: PMID 22345606

9. PA phosphatase (1-16:0, 2-16:1), ER membrane (r_2344), EC 3.1.3.4
   H2O + phosphatidate (1-16:0, 2-16:1) -> phosphate + diglyceride (1-16:0, 2-16:1)  (endoplasmic reticulum membrane)
   Genes: PAH1
   Evidence: PMID 22345606

10. DAG kinase (1-16:0, 2-16:1), ER membrane (r_2512), EC 2.7.1.174
   diglyceride (1-16:0, 2-16:1) + CTP -> H+ + phosphatidate (1-16:0, 2-16:1) + CDP  (endoplasmic reticulum membrane)
   Genes: DGK1
   Evidence: PMID 22345606

11. CDP-diacylglycerol synthase (1-16:0, 2-16:1), ER membrane (r_2432), EC 2.7.7.41
   H+ + phosphatidate (1-16:0, 2-16:1) + CTP <-> diphosphate + CDP-diacylglycerol (1-16:0, 2-16:1)  (endoplasmic reticulum membrane)
   Genes: CDS1
   Evidence: PMID 22345606

12. PS synthase (1-16:0, 2-16:1), ER membrane (r_2446), EC 2.7.8.8
   CDP-diacylglycerol (1-16:0, 2-16:1) + L-serine -> H+ + CMP + phosphatidyl-L-serine (1-16:0, 2-16:1)  (endoplasmic reticulum membrane)
   Genes: CHO1
   Evidence: PMID 22345606

13. PI synthase (1-16:0, 2-16:1), ER membrane (r_2454), EC 2.7.8.11
   CDP-diacylglycerol (1-16:0, 2-16:1) + myo-inositol -> H+ + CMP + 1-phosphatidyl-1D-myo-inositol (1-16:0, 2-16:1)  (endoplasmic reticulum membrane)
   Genes: PIS1
   Evidence: PMID 22345606

14. ethanolaminephosphotransferase (1-16:0, 2-16:1), ER membrane (r_2520), EC 2.7.8.1, 2.7.8.2
   diglyceride (1-16:0, 2-16:1) + CDP-ethanolamine -> H+ + CMP + phosphatidylethanolamine (1-16:0, 2-16:1)  (endoplasmic reticulum membrane)
   Genes: EPT1
   Evidence: PMID 22345606

15. PE methyltransferase (1-16:0, 2-16:1), ER membrane (r_2488), EC 2.1.1.17, 2.1.1.71
   phosphatidylethanolamine (1-16:0, 2-16:1) + S-adenosyl-L-methionine -> H+ + S-adenosyl-L-homocysteine + phosphatidyl-N-methylethanolamine (1-16:0, 2-16:1)  (endoplasmic reticulum membrane)
   Genes: CHO2 or OPI3
   Evidence: PMID 22345606

16. phosphatidyl-N-methylethanolamine methyltransferase (1-16:0, 2-16:1), ER membrane (r_2496), EC 2.1.1.17, 2.1.1.71
   S-adenosyl-L-methionine + phosphatidyl-N-methylethanolamine (1-16:0, 2-16:1) -> H+ + S-adenosyl-L-homocysteine + phosphatidyl-N,N-dimethylethanolamine (1-16:0, 2-16:1)  (endoplasmic reticulum membrane)
   Genes: OPI3
   Evidence: PMID 22345606

17. phosphatidyl-N,N-dimethylethanolamine methyltransferase (1-16:0, 2-16:1), ER membrane (r_2504), EC 2.1.1.17, 2.1.1.71
   S-adenosyl-L-methionine + phosphatidyl-N,N-dimethylethanolamine (1-16:0, 2-16:1) -> H+ + S-adenosyl-L-homocysteine + phosphatidylcholine (1-16:0, 2-16:1)  (endoplasmic reticulum membrane)
   Genes: OPI3
   Evidence: PMID 22345606

18. PC phospholipase B (1-16:0, 2-16:1), ER membrane (r_3022), EC 3.1.1.5
   H2O + phosphatidylcholine (1-16:0, 2-16:1) -> H+ + palmitoleate + 1-acylglycerophosphocholine (16:0)  (endoplasmic reticulum membrane)
   Genes: NTE1
   Evidence: PMID 22345606

19. LPC phospholipase B (16:0), ER membrane (r_3030), EC 3.1.1.5
   H2O + 1-acylglycerophosphocholine (16:0) -> H+ + palmitate + sn-glycero-3-phosphocholine  (endoplasmic reticulum membrane)
   Genes: NTE1
   Evidence: PMID 22345606

20. cholinephosphotransferase (1-16:0, 2-16:1), ER membrane (r_2528), EC 2.7.8.1, 2.7.8.2
   diglyceride (1-16:0, 2-16:1) + CDP-choline -> H+ + CMP + phosphatidylcholine (1-16:0, 2-16:1)  (endoplasmic reticulum membrane)
   Genes: EPT1 or CPT1
   Evidence: PMID 22345606

21. 1-acyl-sn-glycerol-3-phosphate acyltransferase (1-16:0, 2-18:1), ER membrane (r_2333), EC 2.3.1.23, 2.3.1.51
   oleoyl-CoA + 1-acyl-sn-glycerol 3-phosphate (16:0) -> CoA + phosphatidate (1-16:0, 2-18:1)  (endoplasmic reticulum membrane)
   Genes: SLC1 or ALE1
   Evidence: PMID 22345606

22. PA phosphatase (1-16:0, 2-18:1), ER membrane (r_2345), EC 3.1.3.4
   H2O + phosphatidate (1-16:0, 2-18:1) -> phosphate + diglyceride (1-16:0, 2-18:1)  (endoplasmic reticulum membrane)
   Genes: PAH1
   Evidence: PMID 22345606

23. DAG kinase (1-16:0, 2-18:1), ER membrane (r_2516), EC 2.7.1.174
   diglyceride (1-16:0, 2-18:1) + CTP -> H+ + phosphatidate (1-16:0, 2-18:1) + CDP  (endoplasmic reticulum membrane)
   Genes: DGK1
   Evidence: PMID 22345606

24. CDP-diacylglycerol synthase (1-16:0, 2-18:1), ER membrane (r_2436), EC 2.7.7.41
   H+ + phosphatidate (1-16:0, 2-18:1) + CTP <-> diphosphate + CDP-diacylglycerol (1-16:0, 2-18:1)  (endoplasmic reticulum membrane)
   Genes: CDS1
   Evidence: PMID 22345606

25. PS synthase (1-16:0, 2-18:1), ER membrane (r_2450), EC 2.7.8.8
   CDP-diacylglycerol (1-16:0, 2-18:1) + L-serine -> H+ + CMP + phosphatidyl-L-serine (1-16:0, 2-18:1)  (endoplasmic reticulum membrane)
   Genes: CHO1
   Evidence: PMID 22345606

26. PI synthase (1-16:0, 2-18:1), ER membrane (r_2458), EC 2.7.8.11
   CDP-diacylglycerol (1-16:0, 2-18:1) + myo-inositol -> H+ + CMP + 1-phosphatidyl-1D-myo-inositol (1-16:0, 2-18:1)  (endoplasmic reticulum membrane)
   Genes: PIS1
   Evidence: PMID 22345606

27. ethanolaminephosphotransferase (1-16:0, 2-18:1), ER membrane (r_2524), EC 2.7.8.1, 2.7.8.2
   diglyceride (1-16:0, 2-18:1) + CDP-ethanolamine -> H+ + CMP + phosphatidylethanolamine (1-16:0, 2-18:1)  (endoplasmic reticulum membrane)
   Genes: EPT1
   Evidence: PMID 22345606

28. PE methyltransferase (1-16:0, 2-18:1), ER membrane (r_2492), EC 2.1.1.17, 2.1.1.71
   S-adenosyl-L-methionine + phosphatidylethanolamine (1-16:0, 2-18:1) -> H+ + S-adenosyl-L-homocysteine + phosphatidyl-N-methylethanolamine (1-16:0, 2-18:1)  (endoplasmic reticulum membrane)
   Genes: CHO2 or OPI3
   Evidence: PMID 22345606

29. phosphatidyl-N-methylethanolamine methyltransferase (1-16:0, 2-18:1), ER membrane (r_2500), EC 2.1.1.17, 2.1.1.71
   S-adenosyl-L-methionine + phosphatidyl-N-methylethanolamine (1-16:0, 2-18:1) -> H+ + S-adenosyl-L-homocysteine + phosphatidyl-N,N-dimethylethanolamine (1-16:0, 2-18:1)  (endoplasmic reticulum membrane)
   Genes: OPI3
   Evidence: PMID 22345606

30. phosphatidyl-N,N-dimethylethanolamine methyltransferase (1-16:0, 2-18:1), ER membrane (r_2508), EC 2.1.1.17, 2.1.1.71
   S-adenosyl-L-methionine + phosphatidyl-N,N-dimethylethanolamine (1-16:0, 2-18:1) -> H+ + S-adenosyl-L-homocysteine + phosphatidylcholine (1-16:0, 2-18:1)  (endoplasmic reticulum membrane)
   Genes: OPI3
   Evidence: PMID 22345606

31. PC phospholipase B (1-16:0, 2-18:1), ER membrane (r_3026), EC 3.1.1.5
   H2O + phosphatidylcholine (1-16:0, 2-18:1) -> H+ + oleate + 1-acylglycerophosphocholine (16:0)  (endoplasmic reticulum membrane)
   Genes: NTE1
   Evidence: PMID 22345606

32. cholinephosphotransferase (1-16:0, 2-18:1), ER membrane (r_2532), EC 2.7.8.1, 2.7.8.2
   diglyceride (1-16:0, 2-18:1) + CDP-choline -> H+ + CMP + phosphatidylcholine (1-16:0, 2-18:1)  (endoplasmic reticulum membrane)
   Genes: EPT1 or CPT1
   Evidence: PMID 22345606

33. glycerol-3-phosphate acyltransferase (16:1), ER membrane (r_2309), EC 2.3.1.15, 2.3.1.42
   palmitoleoyl-CoA(4-) + glycerol 3-phosphate -> CoA + 1-acyl-sn-glycerol 3-phosphate (16:1)  (endoplasmic reticulum membrane)
   Genes: SCT1 or GPT2
   Evidence: PMID 22345606

34. 1-acyl-sn-glycerol-3-phosphate acyltransferase (1-16:1, 2-16:1), ER membrane (r_2334), EC 2.3.1.23, 2.3.1.51
   palmitoleoyl-CoA(4-) + 1-acyl-sn-glycerol 3-phosphate (16:1) -> CoA + phosphatidate (1-16:1, 2-16:1)  (endoplasmic reticulum membrane)
   Genes: ALE1
   Evidence: PMID 22345606

35. PA phosphatase (1-16:1, 2-16:1), ER membrane (r_2346), EC 3.1.3.4
   H2O + phosphatidate (1-16:1, 2-16:1) -> phosphate + diglyceride (1-16:1, 2-16:1)  (endoplasmic reticulum membrane)
   Genes: PAH1
   Evidence: PMID 22345606

36. DAG kinase (1-16:1, 2-16:1), ER membrane (r_2513), EC 2.7.1.174
   diglyceride (1-16:1, 2-16:1) + CTP -> H+ + phosphatidate (1-16:1, 2-16:1) + CDP  (endoplasmic reticulum membrane)
   Genes: DGK1
   Evidence: PMID 22345606

37. CDP-diacylglycerol synthase (1-16:1, 2-16:1), ER membrane (r_2433), EC 2.7.7.41
   H+ + phosphatidate (1-16:1, 2-16:1) + CTP <-> diphosphate + CDP-diacylglycerol (1-16:1, 2-16:1)  (endoplasmic reticulum membrane)
   Genes: CDS1
   Evidence: PMID 22345606

38. PS synthase (1-16:1, 2-16:1), ER membrane (r_2447), EC 2.7.8.8
   CDP-diacylglycerol (1-16:1, 2-16:1) + L-serine -> H+ + CMP + phosphatidyl-L-serine (1-16:1, 2-16:1)  (endoplasmic reticulum membrane)
   Genes: CHO1
   Evidence: PMID 22345606

39. PI synthase (1-16:1, 2-16:1), ER membrane (r_2455), EC 2.7.8.11
   CDP-diacylglycerol (1-16:1, 2-16:1) + myo-inositol -> H+ + CMP + 1-phosphatidyl-1D-myo-inositol (1-16:1, 2-16:1)  (endoplasmic reticulum membrane)
   Genes: PIS1
   Evidence: PMID 22345606

40. ethanolaminephosphotransferase (1-16:1, 2-16:1), ER membrane (r_2521), EC 2.7.8.1, 2.7.8.2
   diglyceride (1-16:1, 2-16:1) + CDP-ethanolamine -> H+ + CMP + phosphatidylethanolamine (1-16:1, 2-16:1)  (endoplasmic reticulum membrane)
   Genes: EPT1
   Evidence: PMID 22345606

41. PE methyltransferase (1-16:1, 2-16:1), ER membrane (r_2489), EC 2.1.1.17, 2.1.1.71
   S-adenosyl-L-methionine + phosphatidylethanolamine (1-16:1, 2-16:1) -> H+ + S-adenosyl-L-homocysteine + phosphatidyl-N-methylethanolamine (1-16:1, 2-16:1)  (endoplasmic reticulum membrane)
   Genes: CHO2 or OPI3
   Evidence: PMID 22345606

42. phosphatidyl-N-methylethanolamine methyltransferase (1-16:1, 2-16:1), ER membrane (r_2497), EC 2.1.1.17, 2.1.1.71
   S-adenosyl-L-methionine + phosphatidyl-N-methylethanolamine (1-16:1, 2-16:1) -> H+ + S-adenosyl-L-homocysteine + phosphatidyl-N,N-dimethylethanolamine (1-16:1, 2-16:1)  (endoplasmic reticulum membrane)
   Genes: OPI3
   Evidence: PMID 22345606

43. phosphatidyl-N,N-dimethylethanolamine methyltransferase (1-16:1, 2-16:1), ER membrane (r_2505), EC 2.1.1.17, 2.1.1.71
   S-adenosyl-L-methionine + phosphatidyl-N,N-dimethylethanolamine (1-16:1, 2-16:1) -> H+ + S-adenosyl-L-homocysteine + phosphatidylcholine (1-16:1, 2-16:1)  (endoplasmic reticulum membrane)
   Genes: OPI3
   Evidence: PMID 22345606

44. PC phospholipase B (1-16:1, 2-16:1), ER membrane (r_3023), EC 3.1.1.5
   H2O + phosphatidylcholine (1-16:1, 2-16:1) -> H+ + palmitoleate + 1-acylglycerophosphocholine (16:1)  (endoplasmic reticulum membrane)
   Genes: NTE1
   Evidence: PMID 22345606

45. LPC phospholipase B (16:1), ER membrane (r_3031), EC 3.1.1.5
   H2O + 1-acylglycerophosphocholine (16:1) -> H+ + palmitoleate + sn-glycero-3-phosphocholine  (endoplasmic reticulum membrane)
   Genes: NTE1
   Evidence: PMID 22345606

46. cholinephosphotransferase (1-16:1, 2-16:1), ER membrane (r_2529), EC 2.7.8.1, 2.7.8.2
   diglyceride (1-16:1, 2-16:1) + CDP-choline -> H+ + CMP + phosphatidylcholine (1-16:1, 2-16:1)  (endoplasmic reticulum membrane)
   Genes: EPT1 or CPT1
   Evidence: PMID 22345606

47. 1-acyl-sn-glycerol-3-phosphate acyltransferase (1-16:1, 2-18:1), ER membrane (r_2335), EC 2.3.1.23, 2.3.1.51
   oleoyl-CoA + 1-acyl-sn-glycerol 3-phosphate (16:1) -> CoA + phosphatidate (1-16:1, 2-18:1)  (endoplasmic reticulum membrane)
   Genes: SLC1 or ALE1
   Evidence: PMID 22345606

48. PA phosphatase (1-16:1, 2-18:1), ER membrane (r_2347), EC 3.1.3.4
   H2O + phosphatidate (1-16:1, 2-18:1) -> phosphate + diglyceride (1-16:1, 2-18:1)  (endoplasmic reticulum membrane)
   Genes: PAH1
   Evidence: PMID 22345606

49. DAG kinase (1-16:1, 2-18:1), ER membrane (r_2517), EC 2.7.1.174
   diglyceride (1-16:1, 2-18:1) + CTP -> H+ + phosphatidate (1-16:1, 2-18:1) + CDP  (endoplasmic reticulum membrane)
   Genes: DGK1
   Evidence: PMID 22345606

50. CDP-diacylglycerol synthase (1-16:1, 2-18:1), ER membrane (r_2437), EC 2.7.7.41
   H+ + phosphatidate (1-16:1, 2-18:1) + CTP <-> diphosphate + CDP-diacylglycerol (1-16:1, 2-18:1)  (endoplasmic reticulum membrane)
   Genes: CDS1
   Evidence: PMID 22345606

51. PS synthase (1-16:1, 2-18:1), ER membrane (r_2451), EC 2.7.8.8
   CDP-diacylglycerol (1-16:1, 2-18:1) + L-serine -> H+ + CMP + phosphatidyl-L-serine (1-16:1, 2-18:1)  (endoplasmic reticulum membrane)
   Genes: CHO1
   Evidence: PMID 22345606

52. PI synthase (1-16:1, 2-18:1), ER membrane (r_2459), EC 2.7.8.11
   CDP-diacylglycerol (1-16:1, 2-18:1) + myo-inositol -> H+ + CMP + 1-phosphatidyl-1D-myo-inositol (1-16:1, 2-18:1)  (endoplasmic reticulum membrane)
   Genes: PIS1
   Evidence: PMID 22345606

53. ethanolaminephosphotransferase (1-16:1, 2-18:1), ER membrane (r_2525), EC 2.7.8.1, 2.7.8.2
   diglyceride (1-16:1, 2-18:1) + CDP-ethanolamine -> H+ + CMP + phosphatidylethanolamine (1-16:1, 2-18:1)  (endoplasmic reticulum membrane)
   Genes: EPT1
   Evidence: PMID 22345606

54. PE methyltransferase (1-16:1, 2-18:1), ER membrane (r_2493), EC 2.1.1.17, 2.1.1.71
   S-adenosyl-L-methionine + phosphatidylethanolamine (1-16:1, 2-18:1) -> H+ + S-adenosyl-L-homocysteine + phosphatidyl-N-methylethanolamine (1-16:1, 2-18:1)  (endoplasmic reticulum membrane)
   Genes: CHO2 or OPI3
   Evidence: PMID 22345606

55. phosphatidyl-N-methylethanolamine methyltransferase (1-16:1, 2-18:1), ER membrane (r_2501), EC 2.1.1.17, 2.1.1.71
   S-adenosyl-L-methionine + phosphatidyl-N-methylethanolamine (1-16:1, 2-18:1) -> H+ + S-adenosyl-L-homocysteine + phosphatidyl-N,N-dimethylethanolamine (1-16:1, 2-18:1)  (endoplasmic reticulum membrane)
   Genes: OPI3
   Evidence: PMID 22345606

56. phosphatidyl-N,N-dimethylethanolamine methyltransferase (1-16:1, 2-18:1), ER membrane (r_2509), EC 2.1.1.17, 2.1.1.71
   S-adenosyl-L-methionine + phosphatidyl-N,N-dimethylethanolamine (1-16:1, 2-18:1) -> H+ + S-adenosyl-L-homocysteine + phosphatidylcholine (1-16:1, 2-18:1)  (endoplasmic reticulum membrane)
   Genes: OPI3
   Evidence: PMID 22345606

57. PC phospholipase B (1-16:1, 2-18:1), ER membrane (r_3027), EC 3.1.1.5
   H2O + phosphatidylcholine (1-16:1, 2-18:1) -> H+ + oleate + 1-acylglycerophosphocholine (16:1)  (endoplasmic reticulum membrane)
   Genes: NTE1
   Evidence: PMID 22345606

58. cholinephosphotransferase (1-16:1, 2-18:1), ER membrane (r_2533), EC 2.7.8.1, 2.7.8.2
   diglyceride (1-16:1, 2-18:1) + CDP-choline -> H+ + CMP + phosphatidylcholine (1-16:1, 2-18:1)  (endoplasmic reticulum membrane)
   Genes: EPT1 or CPT1
   Evidence: PMID 22345606

59. glycerol-3-phosphate acyltransferase (18:0), ER membrane (r_2310), EC 2.3.1.15, 2.3.1.42
   stearoyl-CoA + glycerol 3-phosphate -> CoA + 1-acyl-sn-glycerol 3-phosphate (18:0)  (endoplasmic reticulum membrane)
   Genes: GPT2
   Evidence: PMID 22345606

60. 1-acyl-sn-glycerol-3-phosphate acyltransferase (1-18:0, 2-16:1), ER membrane (r_2336), EC 2.3.1.23, 2.3.1.51
   palmitoleoyl-CoA(4-) + 1-acyl-sn-glycerol 3-phosphate (18:0) -> CoA + phosphatidate (1-18:0, 2-16:1)  (endoplasmic reticulum membrane)
   Genes: ALE1
   Evidence: PMID 22345606

61. PA phosphatase (1-18:0, 2-16:1), ER membrane (r_2348), EC 3.1.3.4
   H2O + phosphatidate (1-18:0, 2-16:1) -> phosphate + diglyceride (1-18:0, 2-16:1)  (endoplasmic reticulum membrane)
   Genes: PAH1
   Evidence: PMID 22345606

62. DAG kinase (1-18:0, 2-16:1), ER membrane (r_2514), EC 2.7.1.174
   diglyceride (1-18:0, 2-16:1) + CTP -> H+ + phosphatidate (1-18:0, 2-16:1) + CDP  (endoplasmic reticulum membrane)
   Genes: DGK1
   Evidence: PMID 22345606

63. CDP-diacylglycerol synthase (1-18:0, 2-16:1), ER membrane (r_2434), EC 2.7.7.41
   H+ + phosphatidate (1-18:0, 2-16:1) + CTP <-> diphosphate + CDP-diacylglycerol (1-18:0, 2-16:1)  (endoplasmic reticulum membrane)
   Genes: CDS1
   Evidence: PMID 22345606

64. PS synthase (1-18:0, 2-16:1), ER membrane (r_2448), EC 2.7.8.8
   CDP-diacylglycerol (1-18:0, 2-16:1) + L-serine -> H+ + CMP + phosphatidyl-L-serine (1-18:0, 2-16:1)  (endoplasmic reticulum membrane)
   Genes: CHO1
   Evidence: PMID 22345606

65. PI synthase (1-18:0, 2-16:1), ER membrane (r_2456), EC 2.7.8.11
   CDP-diacylglycerol (1-18:0, 2-16:1) + myo-inositol -> H+ + CMP + 1-phosphatidyl-1D-myo-inositol (1-18:0, 2-16:1)  (endoplasmic reticulum membrane)
   Genes: PIS1
   Evidence: PMID 22345606

66. ethanolaminephosphotransferase (1-18:0, 2-16:1), ER membrane (r_2522), EC 2.7.8.1, 2.7.8.2
   diglyceride (1-18:0, 2-16:1) + CDP-ethanolamine -> H+ + CMP + phosphatidylethanolamine (1-18:0, 2-16:1)  (endoplasmic reticulum membrane)
   Genes: EPT1
   Evidence: PMID 22345606

67. PE methyltransferase (1-18:0, 2-16:1), ER membrane (r_2490), EC 2.1.1.17, 2.1.1.71
   S-adenosyl-L-methionine + phosphatidylethanolamine (1-18:0, 2-16:1) -> H+ + S-adenosyl-L-homocysteine + phosphatidyl-N-methylethanolamine (1-18:0, 2-16:1)  (endoplasmic reticulum membrane)
   Genes: CHO2 or OPI3
   Evidence: PMID 22345606

68. phosphatidyl-N-methylethanolamine methyltransferase (1-18:0, 2-16:1), ER membrane (r_2498), EC 2.1.1.17, 2.1.1.71
   S-adenosyl-L-methionine + phosphatidyl-N-methylethanolamine (1-18:0, 2-16:1) -> H+ + S-adenosyl-L-homocysteine + phosphatidyl-N,N-dimethylethanolamine (1-18:0, 2-16:1)  (endoplasmic reticulum membrane)
   Genes: OPI3
   Evidence: PMID 22345606

69. phosphatidyl-N,N-dimethylethanolamine methyltransferase (1-18:0, 2-16:1), ER membrane (r_2506), EC 2.1.1.17, 2.1.1.71
   S-adenosyl-L-methionine + phosphatidyl-N,N-dimethylethanolamine (1-18:0, 2-16:1) -> H+ + S-adenosyl-L-homocysteine + phosphatidylcholine (1-18:0, 2-16:1)  (endoplasmic reticulum membrane)
   Genes: OPI3
   Evidence: PMID 22345606

70. PC phospholipase B (1-18:0, 2-16:1), ER membrane (r_3024), EC 3.1.1.5
   H2O + phosphatidylcholine (1-18:0, 2-16:1) -> H+ + palmitoleate + 1-acylglycerophosphocholine (18:0)  (endoplasmic reticulum membrane)
   Genes: NTE1
   Evidence: PMID 22345606

71. LPC phospholipase B (18:0), ER membrane (r_3032), EC 3.1.1.5
   H2O + 1-acylglycerophosphocholine (18:0) -> H+ + stearate + sn-glycero-3-phosphocholine  (endoplasmic reticulum membrane)
   Genes: NTE1
   Evidence: PMID 22345606

72. cholinephosphotransferase (1-18:0, 2-16:1), ER membrane (r_2530), EC 2.7.8.1, 2.7.8.2
   diglyceride (1-18:0, 2-16:1) + CDP-choline -> H+ + CMP + phosphatidylcholine (1-18:0, 2-16:1)  (endoplasmic reticulum membrane)
   Genes: EPT1 or CPT1
   Evidence: PMID 22345606

73. 1-acyl-sn-glycerol-3-phosphate acyltransferase (1-18:0, 2-18:1), ER membrane (r_2337), EC 2.3.1.23, 2.3.1.51
   oleoyl-CoA + 1-acyl-sn-glycerol 3-phosphate (18:0) -> CoA + phosphatidate (1-18:0, 2-18:1)  (endoplasmic reticulum membrane)
   Genes: SLC1 or ALE1
   Evidence: PMID 22345606

74. PA phosphatase (1-18:0, 2-18:1), ER membrane (r_2349), EC 3.1.3.4
   H2O + phosphatidate (1-18:0, 2-18:1) -> phosphate + diglyceride (1-18:0, 2-18:1)  (endoplasmic reticulum membrane)
   Genes: PAH1
   Evidence: PMID 22345606

75. DAG kinase (1-18:0, 2-18:1), ER membrane (r_2518), EC 2.7.1.174
   diglyceride (1-18:0, 2-18:1) + CTP -> H+ + phosphatidate (1-18:0, 2-18:1) + CDP  (endoplasmic reticulum membrane)
   Genes: DGK1
   Evidence: PMID 22345606

76. CDP-diacylglycerol synthase (1-18:0, 2-18:1), ER membrane (r_2438), EC 2.7.7.41
   H+ + phosphatidate (1-18:0, 2-18:1) + CTP <-> diphosphate + CDP-diacylglycerol (1-18:0, 2-18:1)  (endoplasmic reticulum membrane)
   Genes: CDS1
   Evidence: PMID 22345606

77. PS synthase (1-18:0, 2-18:1), ER membrane (r_2452), EC 2.7.8.8
   CDP-diacylglycerol (1-18:0, 2-18:1) + L-serine -> H+ + CMP + phosphatidyl-L-serine (1-18:0, 2-18:1)  (endoplasmic reticulum membrane)
   Genes: CHO1
   Evidence: PMID 22345606

78. PI synthase (1-18:0, 2-18:1), ER membrane (r_2460), EC 2.7.8.11
   CDP-diacylglycerol (1-18:0, 2-18:1) + myo-inositol -> H+ + CMP + 1-phosphatidyl-1D-myo-inositol (1-18:0, 2-18:1)  (endoplasmic reticulum membrane)
   Genes: PIS1
   Evidence: PMID 22345606

79. ethanolaminephosphotransferase (1-18:0, 2-18:1), ER membrane (r_2526), EC 2.7.8.1, 2.7.8.2
   diglyceride (1-18:0, 2-18:1) + CDP-ethanolamine -> H+ + CMP + phosphatidylethanolamine (1-18:0, 2-18:1)  (endoplasmic reticulum membrane)
   Genes: EPT1
   Evidence: PMID 22345606

80. PE methyltransferase (1-18:0, 2-18:1), ER membrane (r_2494), EC 2.1.1.17, 2.1.1.71
   S-adenosyl-L-methionine + phosphatidylethanolamine (1-18:0, 2-18:1) -> H+ + S-adenosyl-L-homocysteine + phosphatidyl-N-methylethanolamine (1-18:0, 2-18:1)  (endoplasmic reticulum membrane)
   Genes: CHO2 or OPI3
   Evidence: PMID 22345606

81. phosphatidyl-N-methylethanolamine methyltransferase (1-18:0, 2-18:1), ER membrane (r_2502), EC 2.1.1.17, 2.1.1.71
   S-adenosyl-L-methionine + phosphatidyl-N-methylethanolamine (1-18:0, 2-18:1) -> H+ + S-adenosyl-L-homocysteine + phosphatidyl-N,N-dimethylethanolamine (1-18:0, 2-18:1)  (endoplasmic reticulum membrane)
   Genes: OPI3
   Evidence: PMID 22345606

82. phosphatidyl-N,N-dimethylethanolamine methyltransferase (1-18:0, 2-18:1), ER membrane (r_2510), EC 2.1.1.17, 2.1.1.71
   S-adenosyl-L-methionine + phosphatidyl-N,N-dimethylethanolamine (1-18:0, 2-18:1) -> H+ + S-adenosyl-L-homocysteine + phosphatidylcholine (1-18:0, 2-18:1)  (endoplasmic reticulum membrane)
   Genes: OPI3
   Evidence: PMID 22345606

83. PC phospholipase B (1-18:0, 2-18:1), ER membrane (r_3028), EC 3.1.1.5
   H2O + phosphatidylcholine (1-18:0, 2-18:1) -> H+ + oleate + 1-acylglycerophosphocholine (18:0)  (endoplasmic reticulum membrane)
   Genes: NTE1
   Evidence: PMID 22345606

84. cholinephosphotransferase (1-18:0, 2-18:1), ER membrane (r_2534), EC 2.7.8.1, 2.7.8.2
   diglyceride (1-18:0, 2-18:1) + CDP-choline -> H+ + CMP + phosphatidylcholine (1-18:0, 2-18:1)  (endoplasmic reticulum membrane)
   Genes: EPT1 or CPT1
   Evidence: PMID 22345606

85. glycerol-3-phosphate acyltransferase (18:1), ER membrane (r_2311), EC 2.3.1.15, 2.3.1.42
   oleoyl-CoA + glycerol 3-phosphate -> CoA + 1-acyl-sn-glycerol 3-phosphate (18:1)  (endoplasmic reticulum membrane)
   Genes: GPT2
   Evidence: PMID 22345606

86. 1-acyl-sn-glycerol-3-phosphate acyltransferase (1-18:1, 2-16:1), ER membrane (r_2338), EC 2.3.1.23, 2.3.1.51
   palmitoleoyl-CoA(4-) + 1-acyl-sn-glycerol 3-phosphate (18:1) -> CoA + phosphatidate (1-18:1, 2-16:1)  (endoplasmic reticulum membrane)
   Genes: ALE1
   Evidence: PMID 22345606

87. PA phosphatase (1-18:1, 2-16:1), ER membrane (r_2350), EC 3.1.3.4
   H2O + phosphatidate (1-18:1, 2-16:1) -> phosphate + diglyceride (1-18:1, 2-16:1)  (endoplasmic reticulum membrane)
   Genes: PAH1
   Evidence: PMID 22345606

88. DAG kinase (1-18:1, 2-16:1), ER membrane (r_2515), EC 2.7.1.174
   diglyceride (1-18:1, 2-16:1) + CTP -> H+ + phosphatidate (1-18:1, 2-16:1) + CDP  (endoplasmic reticulum membrane)
   Genes: DGK1
   Evidence: PMID 22345606

89. CDP-diacylglycerol synthase (1-18:1, 2-16:1), ER membrane (r_2435), EC 2.7.7.41
   H+ + phosphatidate (1-18:1, 2-16:1) + CTP <-> diphosphate + CDP-diacylglycerol (1-18:1, 2-16:1)  (endoplasmic reticulum membrane)
   Genes: CDS1
   Evidence: PMID 22345606

90. PS synthase (1-18:1, 2-16:1), ER membrane (r_2449), EC 2.7.8.8
   CDP-diacylglycerol (1-18:1, 2-16:1) + L-serine -> H+ + CMP + phosphatidyl-L-serine (1-18:1, 2-16:1)  (endoplasmic reticulum membrane)
   Genes: CHO1
   Evidence: PMID 22345606

91. PI synthase (1-18:1, 2-16:1), ER membrane (r_2457), EC 2.7.8.11
   CDP-diacylglycerol (1-18:1, 2-16:1) + myo-inositol -> H+ + CMP + 1-phosphatidyl-1D-myo-inositol (1-18:1, 2-16:1)  (endoplasmic reticulum membrane)
   Genes: PIS1
   Evidence: PMID 22345606

92. ethanolaminephosphotransferase (1-18:1, 2-16:1), ER membrane (r_2523), EC 2.7.8.1, 2.7.8.2
   diglyceride (1-18:1, 2-16:1) + CDP-ethanolamine -> H+ + CMP + phosphatidylethanolamine (1-18:1, 2-16:1)  (endoplasmic reticulum membrane)
   Genes: EPT1
   Evidence: PMID 22345606

93. PE methyltransferase (1-18:1, 2-16:1), ER membrane (r_2491), EC 2.1.1.17, 2.1.1.71
   S-adenosyl-L-methionine + phosphatidylethanolamine (1-18:1, 2-16:1) -> H+ + S-adenosyl-L-homocysteine + phosphatidyl-N-methylethanolamine (1-18:1, 2-16:1)  (endoplasmic reticulum membrane)
   Genes: CHO2 or OPI3
   Evidence: PMID 22345606

94. phosphatidyl-N-methylethanolamine methyltransferase (1-18:1, 2-16:1), ER membrane (r_2499), EC 2.1.1.17, 2.1.1.71
   S-adenosyl-L-methionine + phosphatidyl-N-methylethanolamine (1-18:1, 2-16:1) -> H+ + S-adenosyl-L-homocysteine + phosphatidyl-N,N-dimethylethanolamine (1-18:1, 2-16:1)  (endoplasmic reticulum membrane)
   Genes: OPI3
   Evidence: PMID 22345606

95. phosphatidyl-N,N-dimethylethanolamine methyltransferase (1-18:1, 2-16:1), ER membrane (r_2507), EC 2.1.1.17, 2.1.1.71
   S-adenosyl-L-methionine + phosphatidyl-N,N-dimethylethanolamine (1-18:1, 2-16:1) -> H+ + S-adenosyl-L-homocysteine + phosphatidylcholine (1-18:1, 2-16:1)  (endoplasmic reticulum membrane)
   Genes: OPI3
   Evidence: PMID 22345606

96. PC phospholipase B (1-18:1, 2-16:1), ER membrane (r_3025), EC 3.1.1.5
   H2O + phosphatidylcholine (1-18:1, 2-16:1) -> H+ + palmitoleate + 1-acylglycerophosphocholine (18:1)  (endoplasmic reticulum membrane)
   Genes: NTE1
   Evidence: PMID 22345606

97. LPC phospholipase B (18:1), ER membrane (r_3033), EC 3.1.1.5
   H2O + 1-acylglycerophosphocholine (18:1) -> H+ + oleate + sn-glycero-3-phosphocholine  (endoplasmic reticulum membrane)
   Genes: NTE1
   Evidence: PMID 22345606

98. cholinephosphotransferase (1-18:1, 2-16:1), ER membrane (r_2531), EC 2.7.8.1, 2.7.8.2
   diglyceride (1-18:1, 2-16:1) + CDP-choline -> H+ + CMP + phosphatidylcholine (1-18:1, 2-16:1)  (endoplasmic reticulum membrane)
   Genes: EPT1 or CPT1
   Evidence: PMID 22345606

99. 1-acyl-sn-glycerol-3-phosphate acyltransferase (1-18:1, 2-18:1), ER membrane (r_2339), EC 2.3.1.23, 2.3.1.51
   oleoyl-CoA + 1-acyl-sn-glycerol 3-phosphate (18:1) -> CoA + phosphatidate (1-18:1, 2-18:1)  (endoplasmic reticulum membrane)
   Genes: SLC1 or ALE1
   Evidence: PMID 22345606

100. PA phosphatase (1-18:1, 2-18:1), ER membrane (r_2351), EC 3.1.3.4
   H2O + phosphatidate (1-18:1, 2-18:1) -> phosphate + diglyceride (1-18:1, 2-18:1)  (endoplasmic reticulum membrane)
   Genes: PAH1
   Evidence: PMID 22345606

101. DAG kinase (1-18:1, 2-18:1), ER membrane (r_2519), EC 2.7.1.174
   diglyceride (1-18:1, 2-18:1) + CTP -> H+ + phosphatidate (1-18:1, 2-18:1) + CDP  (endoplasmic reticulum membrane)
   Genes: DGK1
   Evidence: PMID 22345606

102. CDP-diacylglycerol synthase (1-18:1, 2-18:1), ER membrane (r_2439), EC 2.7.7.41
   H+ + phosphatidate (1-18:1, 2-18:1) + CTP <-> diphosphate + CDP-diacylglycerol (1-18:1, 2-18:1)  (endoplasmic reticulum membrane)
   Genes: CDS1
   Evidence: PMID 22345606

103. PS synthase (1-18:1, 2-18:1), ER membrane (r_2453), EC 2.7.8.8
   CDP-diacylglycerol (1-18:1, 2-18:1) + L-serine -> H+ + CMP + phosphatidyl-L-serine (1-18:1, 2-18:1)  (endoplasmic reticulum membrane)
   Genes: CHO1
   Evidence: PMID 22345606

104. PI synthase (1-18:1, 2-18:1), ER membrane (r_2461), EC 2.7.8.11
   CDP-diacylglycerol (1-18:1, 2-18:1) + myo-inositol -> H+ + CMP + 1-phosphatidyl-1D-myo-inositol (1-18:1, 2-18:1)  (endoplasmic reticulum membrane)
   Genes: PIS1
   Evidence: PMID 22345606

105. ethanolaminephosphotransferase (1-18:1, 2-18:1), ER membrane (r_2527), EC 2.7.8.1, 2.7.8.2
   diglyceride (1-18:1, 2-18:1) + CDP-ethanolamine -> H+ + CMP + phosphatidylethanolamine (1-18:1, 2-18:1)  (endoplasmic reticulum membrane)
   Genes: EPT1
   Evidence: PMID 22345606

106. PE methyltransferase (1-18:1, 2-18:1), ER membrane (r_2495), EC 2.1.1.17, 2.1.1.71
   S-adenosyl-L-methionine + phosphatidylethanolamine (1-18:1, 2-18:1) -> H+ + S-adenosyl-L-homocysteine + phosphatidyl-N-methylethanolamine (1-18:1, 2-18:1)  (endoplasmic reticulum membrane)
   Genes: CHO2 or OPI3
   Evidence: PMID 22345606

107. phosphatidyl-N-methylethanolamine methyltransferase (1-18:1, 2-18:1), ER membrane (r_2503), EC 2.1.1.17, 2.1.1.71
   S-adenosyl-L-methionine + phosphatidyl-N-methylethanolamine (1-18:1, 2-18:1) -> H+ + S-adenosyl-L-homocysteine + phosphatidyl-N,N-dimethylethanolamine (1-18:1, 2-18:1)  (endoplasmic reticulum membrane)
   Genes: OPI3
   Evidence: PMID 22345606

108. phosphatidyl-N,N-dimethylethanolamine methyltransferase (1-18:1, 2-18:1), ER membrane (r_2511), EC 2.1.1.17, 2.1.1.71
   S-adenosyl-L-methionine + phosphatidyl-N,N-dimethylethanolamine (1-18:1, 2-18:1) -> H+ + S-adenosyl-L-homocysteine + phosphatidylcholine (1-18:1, 2-18:1)  (endoplasmic reticulum membrane)
   Genes: OPI3
   Evidence: PMID 22345606

109. PC phospholipase B (1-18:1, 2-18:1), ER membrane (r_3029), EC 3.1.1.5
   H2O + phosphatidylcholine (1-18:1, 2-18:1) -> H+ + oleate + 1-acylglycerophosphocholine (18:1)  (endoplasmic reticulum membrane)
   Genes: NTE1
   Evidence: PMID 22345606

110. cholinephosphotransferase (1-18:1, 2-18:1), ER membrane (r_2535), EC 2.7.8.1, 2.7.8.2
   diglyceride (1-18:1, 2-18:1) + CDP-choline -> H+ + CMP + phosphatidylcholine (1-18:1, 2-18:1)  (endoplasmic reticulum membrane)
   Genes: EPT1 or CPT1
   Evidence: PMID 22345606

111. dihydroxyacetone phosphate acyltransferase (16:0), ER membrane (r_2312), EC 2.3.1.15, 2.3.1.42
   palmitoyl-CoA + dihydroxyacetone phosphate -> CoA + acylglycerone phosphate (16:0)  (endoplasmic reticulum membrane)
   Genes: SCT1 or GPT2
   Evidence: PMID 22345606

112. acyl dhap reductase (16:0), ER membrane (r_2324), EC 1.1.1.101
   H+ + NADPH + acylglycerone phosphate (16:0) -> NADP(+) + 1-acyl-sn-glycerol 3-phosphate (16:0)  (endoplasmic reticulum membrane)
   Genes: AYR1
   Evidence: PMID 22345606

113. dihydroxyacetone phosphate acyltransferase (16:1), ER membrane (r_2313), EC 2.3.1.15, 2.3.1.42
   palmitoleoyl-CoA(4-) + dihydroxyacetone phosphate -> CoA + acylglycerone phosphate (16:1)  (endoplasmic reticulum membrane)
   Genes: SCT1 or GPT2
   Evidence: PMID 22345606

114. acyl dhap reductase (16:1), ER membrane (r_2325), EC 1.1.1.101
   H+ + NADPH + acylglycerone phosphate (16:1) -> NADP(+) + 1-acyl-sn-glycerol 3-phosphate (16:1)  (endoplasmic reticulum membrane)
   Genes: AYR1
   Evidence: PMID 22345606

115. dihydroxyacetone phosphate acyltransferase (18:0), ER membrane (r_2314), EC 2.3.1.15, 2.3.1.42
   stearoyl-CoA + dihydroxyacetone phosphate -> CoA + acylglycerone phosphate (18:0)  (endoplasmic reticulum membrane)
   Genes: GPT2
   Evidence: PMID 22345606

116. acyl dhap reductase (18:0), ER membrane (r_2326), EC 1.1.1.101
   H+ + NADPH + acylglycerone phosphate (18:0) -> NADP(+) + 1-acyl-sn-glycerol 3-phosphate (18:0)  (endoplasmic reticulum membrane)
   Genes: AYR1
   Evidence: PMID 22345606

117. dihydroxyacetone phosphate acyltransferase (18:1), ER membrane (r_2315), EC 2.3.1.15, 2.3.1.42
   oleoyl-CoA + dihydroxyacetone phosphate -> CoA + acylglycerone phosphate (18:1)  (endoplasmic reticulum membrane)
   Genes: GPT2
   Evidence: PMID 22345606

118. acyl dhap reductase (18:1), ER membrane (r_2327), EC 1.1.1.101
   H+ + NADPH + acylglycerone phosphate (18:1) -> NADP(+) + 1-acyl-sn-glycerol 3-phosphate (18:1)  (endoplasmic reticulum membrane)
   Genes: AYR1
   Evidence: PMID 22345606

119. glycerol-3-phosphate acyltransferase (16:0), lipid particle (r_2316), EC 2.3.1.15, 2.3.1.42
   glycerol 3-phosphate + palmitoyl-CoA -> CoA + 1-acyl-sn-glycerol 3-phosphate (16:0)  (lipid particle)
   Genes: GPT2
   Evidence: PMID 22345606

120. 1-acyl-sn-glycerol-3-phosphate acyltransferase (1-16:0, 2-18:1), lipid particle (r_2340), EC 2.3.1.51, 3.1.1.3
   oleoyl-CoA + 1-acyl-sn-glycerol 3-phosphate (16:0) -> CoA + phosphatidate (1-16:0, 2-18:1)  (lipid particle)
   Genes: SLC1 or TGL4 or TGL5
   Evidence: PMID 22345606

121. glycerol-3-phosphate acyltransferase (16:1), lipid particle (r_2317), EC 2.3.1.15, 2.3.1.42
   glycerol 3-phosphate + palmitoleoyl-CoA(4-) -> CoA + 1-acyl-sn-glycerol 3-phosphate (16:1)  (lipid particle)
   Genes: GPT2
   Evidence: PMID 22345606

122. 1-acyl-sn-glycerol-3-phosphate acyltransferase (1-16:1, 2-18:1), lipid particle (r_2341), EC 2.3.1.51, 3.1.1.3
   oleoyl-CoA + 1-acyl-sn-glycerol 3-phosphate (16:1) -> CoA + phosphatidate (1-16:1, 2-18:1)  (lipid particle)
   Genes: SLC1 or TGL4 or TGL5
   Evidence: PMID 22345606

123. glycerol-3-phosphate acyltransferase (18:0), lipid particle (r_2318), EC 2.3.1.15, 2.3.1.42
   glycerol 3-phosphate + stearoyl-CoA -> CoA + 1-acyl-sn-glycerol 3-phosphate (18:0)  (lipid particle)
   Genes: GPT2
   Evidence: PMID 22345606

124. 1-acyl-sn-glycerol-3-phosphate acyltransferase (1-18:0, 2-18:1), lipid particle (r_2342), EC 2.3.1.51, 3.1.1.3
   oleoyl-CoA + 1-acyl-sn-glycerol 3-phosphate (18:0) -> CoA + phosphatidate (1-18:0, 2-18:1)  (lipid particle)
   Genes: SLC1 or TGL4 or TGL5
   Evidence: PMID 22345606

125. glycerol-3-phosphate acyltransferase (18:1), lipid particle (r_2319), EC 2.3.1.15, 2.3.1.42
   glycerol 3-phosphate + oleoyl-CoA -> CoA + 1-acyl-sn-glycerol 3-phosphate (18:1)  (lipid particle)
   Genes: GPT2
   Evidence: PMID 22345606

126. 1-acyl-sn-glycerol-3-phosphate acyltransferase (1-18:1, 2-18:1), lipid particle (r_2343), EC 2.3.1.51, 3.1.1.3
   oleoyl-CoA + 1-acyl-sn-glycerol 3-phosphate (18:1) -> CoA + phosphatidate (1-18:1, 2-18:1)  (lipid particle)
   Genes: SLC1 or TGL4 or TGL5
   Evidence: PMID 22345606